A KEGG organism pathway
Organism: Hydrogenophaga sp. ANAO-22 (Prokaryotes > Bacteria > Betaproteobacteria > Hydrogenophaga)
Projected from a reference pathway through KEGG orthologs, so not all of it need apply to this organism.

[Reaction sequence 1]
1) Pyruvate => (S)-2-Acetolactate. (S)-2-Acetolactate + CO2 <=> 2 Pyruvate (R00226, EC 2.2.1.6). Catalysed by acetolactate synthase I/II/III large subunit: ABSY19_17090, ABSY19_24315, ABSY19_25435, ABSY19_27050; acetolactate synthase I/III small subunit: ilvN (ABSY19_27055).
2) (S)-2-Acetolactate <=> 3-Hydroxy-3-methyl-2-oxobutanoic acid (R05071, EC 1.1.1.86). Catalysed by ketol-acid reductoisomerase: ilvC (ABSY19_27060).
3) 3-Hydroxy-3-methyl-2-oxobutanoic acid => (R)-2,3-Dihydroxy-3-methylbutanoate. (R)-2,3-Dihydroxy-3-methylbutanoate + NADP+ <=> 3-Hydroxy-3-methyl-2-oxobutanoic acid + NADPH + H+ (R04440, EC 1.1.1.86). Catalysed by ketol-acid reductoisomerase: ilvC.
- Alternative to steps 2-3: (S)-2-Acetolactate => (R)-2,3-Dihydroxy-3-methylbutanoate. (R)-2,3-Dihydroxy-3-methylbutanoate + NADP+ <=> (S)-2-Acetolactate + NADPH + H+ (R04439, EC 1.1.1.86). Catalysed by ketol-acid reductoisomerase: ilvC.
4) (R)-2,3-Dihydroxy-3-methylbutanoate => 3-Methyl-2-oxobutanoic acid. (R)-2,3-Dihydroxy-3-methylbutanoate <=> 3-Methyl-2-oxobutanoic acid + H2O (R04441, EC 4.2.1.9). Catalysed by dihydroxy-acid dehydratase: ilvD (ABSY19_26435).
5) 3-Methyl-2-oxobutanoic acid <=> L-Valine. L-Valine + 2-Oxoglutarate <=> 3-Methyl-2-oxobutanoic acid + L-Glutamate (R01214, EC 2.6.1.42). Catalysed by branched-chain amino acid aminotransferase: ABSY19_12765.
6) New starting compound: 2-Oxobutanoate => (S)-2-Aceto-2-hydroxybutanoate. Pyruvate + 2-Oxobutanoate <=> (S)-2-Aceto-2-hydroxybutanoate + CO2 (R08648, EC 2.2.1.6). Catalysed by acetolactate synthase I/II/III large subunit: ABSY19_17090, ABSY19_24315, ABSY19_25435, ABSY19_27050; acetolactate synthase I/III small subunit: ilvN.
7) (S)-2-Aceto-2-hydroxybutanoate <=> (R)-3-Hydroxy-3-methyl-2-oxopentanoate (R05069, EC 1.1.1.86). Catalysed by ketol-acid reductoisomerase: ilvC.
8) (R)-3-Hydroxy-3-methyl-2-oxopentanoate => (R)-2,3-Dihydroxy-3-methylpentanoate. (R)-2,3-Dihydroxy-3-methylpentanoate + NADP+ <=> (R)-3-Hydroxy-3-methyl-2-oxopentanoate + NADPH + H+ (R05068, EC 1.1.1.86). Catalysed by ketol-acid reductoisomerase: ilvC.
9) (R)-2,3-Dihydroxy-3-methylpentanoate => (S)-3-Methyl-2-oxopentanoic acid. (R)-2,3-Dihydroxy-3-methylpentanoate <=> (S)-3-Methyl-2-oxopentanoic acid + H2O (R05070, EC 4.2.1.9). Catalysed by dihydroxy-acid dehydratase: ilvD.
10) (S)-3-Methyl-2-oxopentanoic acid <=> L-Isoleucine. L-Isoleucine + 2-Oxoglutarate <=> (S)-3-Methyl-2-oxopentanoic acid + L-Glutamate (R02199, EC 2.6.1.42). Catalysed by branched-chain amino acid aminotransferase: ABSY19_12765.

[Reaction sequence 2]
1) L-Aspartate => 4-Phospho-L-aspartate. ATP + L-Aspartate <=> ADP + 4-Phospho-L-aspartate (R00480, EC 2.7.2.4). Catalysed by aspartate kinase: ABSY19_02720.
2) 4-Phospho-L-aspartate => L-Aspartate 4-semialdehyde. L-Aspartate 4-semialdehyde + Orthophosphate + NADP+ <=> 4-Phospho-L-aspartate + NADPH + H+ (R02291, EC 1.2.1.11). Catalysed by aspartate-semialdehyde dehydrogenase: asd (ABSY19_22180).
3) L-Aspartate 4-semialdehyde => (2S,4S)-4-Hydroxy-2,3,4,5-tetrahydrodipicolinate. L-Aspartate 4-semialdehyde + Pyruvate <=> (2S,4S)-4-Hydroxy-2,3,4,5-tetrahydrodipicolinate + H2O (R10147, EC 4.3.3.7). Catalysed by 4-hydroxy-tetrahydrodipicolinate synthase: dapA (ABSY19_04735), ABSY19_05150, ABSY19_11535, ABSY19_13245.
4) (2S,4S)-4-Hydroxy-2,3,4,5-tetrahydrodipicolinate => 2,3,4,5-Tetrahydrodipicolinate. 2,3,4,5-Tetrahydrodipicolinate + NAD+ + H2O <=> (2S,4S)-4-Hydroxy-2,3,4,5-tetrahydrodipicolinate + NADH + H+ (R04198, EC 1.17.1.8). Catalysed by 4-hydroxy-tetrahydrodipicolinate reductase: dapB (ABSY19_15825). Alternatively: 2,3,4,5-Tetrahydrodipicolinate + NADP+ + H2O <=> (2S,4S)-4-Hydroxy-2,3,4,5-tetrahydrodipicolinate + NADPH + H+ (R04199, EC 1.17.1.8). Catalysed by 4-hydroxy-tetrahydrodipicolinate reductase: dapB.
5) 2,3,4,5-Tetrahydrodipicolinate => N-Succinyl-2-L-amino-6-oxoheptanedioate. Succinyl-CoA + 2,3,4,5-Tetrahydrodipicolinate + H2O <=> CoA + N-Succinyl-2-L-amino-6-oxoheptanedioate (R04365, EC 2.3.1.117). Catalysed by 2,3,4,5-tetrahydropyridine-2,6-dicarboxylate N-succinyltransferase: dapD (ABSY19_27920).
6) N-Succinyl-2-L-amino-6-oxoheptanedioate => N-Succinyl-LL-2,6-diaminoheptanedioate. N-Succinyl-LL-2,6-diaminoheptanedioate + 2-Oxoglutarate <=> N-Succinyl-2-L-amino-6-oxoheptanedioate + L-Glutamate (R04475, EC 2.6.1.17). Catalysed by acetylornithine/N-succinyldiaminopimelate aminotransferase: ABSY19_22555; N-succinyldiaminopimelate aminotransferase: dapC (ABSY19_27925).
7) N-Succinyl-LL-2,6-diaminoheptanedioate => LL-2,6-Diaminoheptanedioate. N-Succinyl-LL-2,6-diaminoheptanedioate + H2O <=> Succinate + LL-2,6-Diaminoheptanedioate (R02734, EC 3.5.1.18). Catalysed by succinyl-diaminopimelate desuccinylase: dapE (ABSY19_27910).
8) LL-2,6-Diaminoheptanedioate <=> meso-2,6-Diaminoheptanedioate (R02735, EC 5.1.1.7). Catalysed by diaminopimelate epimerase: dapF (ABSY19_18620).
9) meso-2,6-Diaminoheptanedioate => L-Lysine. meso-2,6-Diaminoheptanedioate <=> L-Lysine + CO2 (R00451, EC 4.1.1.20). Catalysed by diaminopimelate decarboxylase: lysA (ABSY19_08840).

[Reaction sequence 3 (genes listed for only part of it)]
1) 5-Phospho-alpha-D-ribose 1-diphosphate => 1-(5-Phospho-D-ribosyl)-ATP. 1-(5-Phospho-D-ribosyl)-ATP + Diphosphate <=> ATP + 5-Phospho-alpha-D-ribose 1-diphosphate (R01071, EC 2.4.2.17). Catalysed by ATP phosphoribosyltransferase: hisG (ABSY19_08710); ATP phosphoribosyltransferase regulatory subunit: ABSY19_01400.
2) 1-(5-Phospho-D-ribosyl)-ATP => Phosphoribosyl-AMP. 1-(5-Phospho-D-ribosyl)-ATP + H2O <=> Phosphoribosyl-AMP + Diphosphate (R04035, EC 3.6.1.31). Catalysed by phosphoribosyl-ATP pyrophosphohydrolase: ABSY19_08665.
3) Phosphoribosyl-AMP => 5-(5-Phospho-D-ribosylaminoformimino)-1-(5-phosphoribosyl)-imidazole-4-carboxamide. Phosphoribosyl-AMP + H2O <=> 5-(5-Phospho-D-ribosylaminoformimino)-1-(5-phosphoribosyl)-imidazole-4-carboxamide (R04037, EC 3.5.4.19). Catalysed by phosphoribosyl-AMP cyclohydrolase: hisI (ABSY19_08670).
4) 5-(5-Phospho-D-ribosylaminoformimino)-1-(5-phosphoribosyl)-imidazole-4-carboxamide <=> N-(5'-Phospho-D-1'-ribulosylformimino)-5-amino-1-(5''-phospho-D-ribosyl)-4-imidazolecarboxamide (R04640, EC 5.3.1.16). Catalysed by phosphoribosylformimino-5-aminoimidazole carboxamide ribotide isomerase: hisA (ABSY19_08685).
5) N-(5'-Phospho-D-1'-ribulosylformimino)-5-amino-1-(5''-phospho-D-ribosyl)-4-imidazolecarboxamide => D-erythro-1-(Imidazol-4-yl)glycerol 3-phosphate. N-(5'-Phospho-D-1'-ribulosylformimino)-5-amino-1-(5''-phospho-D-ribosyl)-4-imidazolecarboxamide + L-Glutamine <=> D-erythro-1-(Imidazol-4-yl)glycerol 3-phosphate + 1-(5'-Phosphoribosyl)-5-amino-4-imidazolecarboxamide + L-Glutamate (R04558, EC 4.3.2.10). Catalysed by imidazole glycerol-phosphate synthase subunit HisF: hisF (ABSY19_08680), ABSY19_12895; imidazole glycerol-phosphate synthase subunit HisH: hisH (ABSY19_08690), hisH (ABSY19_12890).
6) D-erythro-1-(Imidazol-4-yl)glycerol 3-phosphate => 3-(Imidazol-4-yl)-2-oxopropyl phosphate. D-erythro-1-(Imidazol-4-yl)glycerol 3-phosphate <=> 3-(Imidazol-4-yl)-2-oxopropyl phosphate + H2O (R03457, EC 4.2.1.19). Catalysed by imidazoleglycerol-phosphate dehydratase: hisB (ABSY19_08695).
7) 3-(Imidazol-4-yl)-2-oxopropyl phosphate => L-Histidinol phosphate. L-Histidinol phosphate + 2-Oxoglutarate <=> 3-(Imidazol-4-yl)-2-oxopropyl phosphate + L-Glutamate (R03243, EC 2.6.1.9). Catalysed by histidinol-phosphate aminotransferase: hisC (ABSY19_08700), ABSY19_09780, ABSY19_25595.
8) L-Histidinol phosphate => L-Histidinol. Reaction R03013. No gene is listed for this step.
9) L-Histidinol => L-Histidinal. L-Histidinol + NAD+ <=> L-Histidinal + NADH + H+ (R03012, EC 1.1.1.23). Catalysed by histidinol dehydrogenase: hisD (ABSY19_08705).
10) L-Histidinal => L-Histidine. L-Histidinal + H2O + NAD+ <=> L-Histidine + NADH + H+ (R01163, EC 1.1.1.23). Catalysed by histidinol dehydrogenase: hisD.

[Reaction sequence 4]
1) Chorismate => Anthranilate. Chorismate + Ammonia <=> Anthranilate + Pyruvate + H2O (R00985, EC 4.1.3.27). Catalysed by anthranilate synthase component I: trpE (ABSY19_11360); anthranilate synthase component II: ABSY19_11355. Alternatively: Chorismate + L-Glutamine <=> Anthranilate + Pyruvate + L-Glutamate (R00986, EC 4.1.3.27). Catalysed by anthranilate synthase component I: trpE; anthranilate synthase component II: ABSY19_11355.
2) Anthranilate => N-(5-Phospho-D-ribosyl)anthranilate. N-(5-Phospho-D-ribosyl)anthranilate + Diphosphate <=> Anthranilate + 5-Phospho-alpha-D-ribose 1-diphosphate (R01073, EC 2.4.2.18). Catalysed by anthranilate phosphoribosyltransferase: trpD (ABSY19_11340).
3) N-(5-Phospho-D-ribosyl)anthranilate <=> 1-(2-Carboxyphenylamino)-1-deoxy-D-ribulose 5-phosphate (R03509, EC 5.3.1.24). Catalysed by phosphoribosylanthranilate isomerase: ABSY19_22165.
4) 1-(2-Carboxyphenylamino)-1-deoxy-D-ribulose 5-phosphate => Indoleglycerol phosphate. 1-(2-Carboxyphenylamino)-1-deoxy-D-ribulose 5-phosphate <=> Indoleglycerol phosphate + CO2 + H2O (R03508, EC 4.1.1.48). Catalysed by indole-3-glycerol phosphate synthase: trpC (ABSY19_11335).
5) Indoleglycerol phosphate => L-Tryptophan. L-Serine + Indoleglycerol phosphate <=> L-Tryptophan + D-Glyceraldehyde 3-phosphate + H2O (R02722, EC 4.2.1.20). Catalysed by tryptophan synthase alpha chain: trpA (ABSY19_22155); tryptophan synthase beta chain: trpB (ABSY19_22160).

[Reaction sequence 5]
1) Glycerone phosphate <=> D-Glyceraldehyde 3-phosphate. D-Glyceraldehyde 3-phosphate <=> Glycerone phosphate (R01015, EC 5.3.1.1). Catalysed by triosephosphate isomerase (TIM): tpiA (ABSY19_23965).
2) D-Glyceraldehyde 3-phosphate <=> 3-Phospho-D-glyceroyl phosphate. D-Glyceraldehyde 3-phosphate + Orthophosphate + NAD+ <=> 3-Phospho-D-glyceroyl phosphate + NADH + H+ (R01061, EC 1.2.1.12). Catalysed by glyceraldehyde 3-phosphate dehydrogenase (phosphorylating): gap (ABSY19_15195).
3) 3-Phospho-D-glyceroyl phosphate <=> 3-Phospho-D-glycerate. ATP + 3-Phospho-D-glycerate <=> ADP + 3-Phospho-D-glyceroyl phosphate (R01512, EC 2.7.2.3). Catalysed by phosphoglycerate kinase: ABSY19_15650.
4) 3-Phospho-D-glycerate <=> 2-Phospho-D-glycerate. 2-Phospho-D-glycerate <=> 3-Phospho-D-glycerate (R01518, EC 5.4.2.11). Catalysed by 2,3-bisphosphoglycerate-dependent phosphoglycerate mutase: gpmA (ABSY19_08235); 2,3-bisphosphoglycerate-dependent phosphoglycerate mutase: ABSY19_10520.
5) 2-Phospho-D-glycerate <=> Phosphoenolpyruvate. 2-Phospho-D-glycerate <=> Phosphoenolpyruvate + H2O (R00658, EC 4.2.1.11). Catalysed by enolase 1/2/3: eno (ABSY19_04065).
6) Phosphoenolpyruvate => Pyruvate. ATP + Pyruvate <=> ADP + Phosphoenolpyruvate (R00200, EC 2.7.1.40). Catalysed by pyruvate kinase: pyk (ABSY19_16770).

[Reaction sequence 6]
1) L-Aspartate => 4-Phospho-L-aspartate. Reaction R00480 (ABSY19_02720), as in step 1 of reaction sequence 2.
2) 4-Phospho-L-aspartate => L-Aspartate 4-semialdehyde. Reaction R02291 (asd), as in step 2 of reaction sequence 2.
3) L-Aspartate 4-semialdehyde => L-Homoserine. L-Homoserine + NAD+ <=> L-Aspartate 4-semialdehyde + NADH + H+ (R01773, EC 1.1.1.3). Catalysed by homoserine dehydrogenase: ABSY19_20070, ABSY19_25305. Alternatively: L-Homoserine + NADP+ <=> L-Aspartate 4-semialdehyde + NADPH + H+ (R01775, EC 1.1.1.3). Catalysed by homoserine dehydrogenase: ABSY19_20070, ABSY19_25305.
4) L-Homoserine => O-Phospho-L-homoserine. ATP + L-Homoserine <=> ADP + O-Phospho-L-homoserine (R01771, EC 2.7.1.39). Catalysed by homoserine kinase type II: ABSY19_04840.
5) O-Phospho-L-homoserine => L-Threonine. O-Phospho-L-homoserine + H2O <=> L-Threonine + Orthophosphate (R01466, EC 4.2.3.1). Catalysed by threonine synthase: thrC (ABSY19_25310).

[Reaction sequence 7]
1) L-Glutamate => N-Acetyl-L-glutamate. Acetyl-CoA + L-Glutamate <=> CoA + N-Acetyl-L-glutamate (R00259, EC 2.3.1.1). Catalysed by glutamate N-acetyltransferase / amino-acid N-acetyltransferase: argJ (ABSY19_08570); amino-acid N-acetyltransferase: argA (ABSY19_27175); N-acetylglutamate synthase: ABSY19_25335.
2) N-Acetyl-L-glutamate => N-Acetyl-L-glutamate 5-phosphate. ATP + N-Acetyl-L-glutamate <=> ADP + N-Acetyl-L-glutamate 5-phosphate (R02649, EC 2.7.2.8). Catalysed by acetylglutamate kinase: argB (ABSY19_17865).
3) N-Acetyl-L-glutamate 5-phosphate => N-Acetyl-L-glutamate 5-semialdehyde. N-Acetyl-L-glutamate 5-semialdehyde + Orthophosphate + NADP+ <=> N-Acetyl-L-glutamate 5-phosphate + NADPH + H+ (R03443, EC 1.2.1.38). Catalysed by N-acetyl-gamma-glutamyl-phosphate reductase: argC (ABSY19_15270).
4) N-Acetyl-L-glutamate 5-semialdehyde => N-Acetylornithine. N-Acetylornithine + 2-Oxoglutarate <=> N-Acetyl-L-glutamate 5-semialdehyde + L-Glutamate (R02283, EC 2.6.1.11). Catalysed by acetylornithine/N-succinyldiaminopimelate aminotransferase: ABSY19_22555.
5) N-Acetylornithine => L-Ornithine. N-Acetylornithine + L-Glutamate <=> L-Ornithine + N-Acetyl-L-glutamate (R02282, EC 2.3.1.35). Catalysed by glutamate N-acetyltransferase / amino-acid N-acetyltransferase: argJ.

[Reaction sequence 8]
1) D-Fructose 6-phosphate + D-Glyceraldehyde 3-phosphate <=> D-Erythrose 4-phosphate + D-Xylulose 5-phosphate (R01067, EC 2.2.1.1). Catalysed by transketolase: ABSY19_07840, ABSY19_07845, ABSY19_12780, ABSY19_12785, tkt (ABSY19_15190).
2) D-Erythrose 4-phosphate + D-Fructose 6-phosphate <=> Sedoheptulose 7-phosphate + D-Glyceraldehyde 3-phosphate. Sedoheptulose 7-phosphate + D-Glyceraldehyde 3-phosphate <=> D-Erythrose 4-phosphate + D-Fructose 6-phosphate (R08575, EC 2.2.1.2). Catalysed by transaldolase: tal (ABSY19_09115).
3) Sedoheptulose 7-phosphate + D-Glyceraldehyde 3-phosphate <=> D-Ribose 5-phosphate + D-Xylulose 5-phosphate (R01641, EC 2.2.1.1). Catalysed by transketolase: ABSY19_07840, ABSY19_07845, ABSY19_12780, ABSY19_12785, tkt.
4) D-Xylulose 5-phosphate <=> D-Ribulose 5-phosphate. D-Ribulose 5-phosphate <=> D-Xylulose 5-phosphate (R01529, EC 5.1.3.1). Catalysed by ribulose-phosphate 3-epimerase: rpe (ABSY19_11380).
5) D-Ribulose 5-phosphate <=> D-Ribose 5-phosphate. D-Ribose 5-phosphate <=> D-Ribulose 5-phosphate (R01056, EC 5.3.1.6). Catalysed by ribose 5-phosphate isomerase A: rpiA (ABSY19_26745).

[Reaction sequence 9]
1) 3-Phospho-D-glycerate <=> 3-Phosphonooxypyruvate. 3-Phospho-D-glycerate + NAD+ <=> 3-Phosphonooxypyruvate + NADH + H+ (R01513, EC 1.1.1.95). Catalysed by D-3-phosphoglycerate dehydrogenase / 2-oxoglutarate reductase: ABSY19_00680, ABSY19_02255, ABSY19_06915, serA (ABSY19_07105), ABSY19_10130, ABSY19_27705.
2) 3-Phosphonooxypyruvate <=> O-Phospho-L-serine. O-Phospho-L-serine + 2-Oxoglutarate <=> 3-Phosphonooxypyruvate + L-Glutamate (R04173, EC 2.6.1.52). Catalysed by phosphoserine aminotransferase: serC (ABSY19_03505).
3) O-Phospho-L-serine => L-Serine. O-Phospho-L-serine + H2O <=> L-Serine + Orthophosphate (R00582, EC 3.1.3.3). Catalysed by phosphoserine phosphatase: serB (ABSY19_01805).

[Reaction sequence 10]
1) Chorismate <=> Prephenate (R01715, EC 5.4.99.5). Catalysed by chorismate mutase / prephenate dehydratase: pheA (ABSY19_03510).
2) Prephenate => Phenylpyruvate. Prephenate <=> Phenylpyruvate + H2O + CO2 (R01373, EC 4.2.1.51). Catalysed by chorismate mutase / prephenate dehydratase: pheA.
3) Phenylpyruvate => L-Phenylalanine. L-Phenylalanine + 2-Oxoglutarate <=> Phenylpyruvate + L-Glutamate (R00694, EC 2.6.1.57, 2.6.1.9). Catalysed by histidinol-phosphate aminotransferase: hisC, ABSY19_09780, ABSY19_25595; aromatic-amino-acid transaminase: ABSY19_00990.

[Reaction sequence 11]
1) Chorismate => Prephenate. Reaction R01715 (pheA), as in step 1 of reaction sequence 10.
2) Prephenate => 3-(4-Hydroxyphenyl)pyruvate. Prephenate + NAD+ <=> 3-(4-Hydroxyphenyl)pyruvate + CO2 + NADH + H+ (R01728, EC 1.3.1.12). Catalysed by prephenate dehydrogenase: ABSY19_03515.
3) 3-(4-Hydroxyphenyl)pyruvate => L-Tyrosine. L-Tyrosine + 2-Oxoglutarate <=> 3-(4-Hydroxyphenyl)pyruvate + L-Glutamate (R00734, EC 2.6.1.57, 2.6.1.9). Catalysed by histidinol-phosphate aminotransferase: hisC, ABSY19_09780, ABSY19_25595; aromatic-amino-acid transaminase: ABSY19_00990.

[Reaction sequence 12]
1) Oxaloacetate + Acetyl-CoA => Citrate. Citrate + CoA <=> Acetyl-CoA + H2O + Oxaloacetate (R00351, EC 2.3.3.1). Catalysed by citrate synthase: ABSY19_07975, ABSY19_20950, ABSY19_22210, ABSY19_23415.
2) Citrate => Isocitrate. Citrate <=> cis-Aconitate + H2O (R01325, EC 4.2.1.3). Catalysed by aconitate hydratase 2 / 2-methylisocitrate dehydratase: acnB (ABSY19_22255); aconitate hydratase A / 2-methylisocitrate dehydratase: acnA (ABSY19_22290). Then: Isocitrate <=> cis-Aconitate + H2O (R01900, EC 4.2.1.3). Catalysed by aconitate hydratase 2 / 2-methylisocitrate dehydratase: acnB; aconitate hydratase A / 2-methylisocitrate dehydratase: acnA. Alternatively: Citrate <=> Isocitrate (R01324, EC 4.2.1.3). Catalysed by aconitate hydratase 2 / 2-methylisocitrate dehydratase: acnB; aconitate hydratase A / 2-methylisocitrate dehydratase: acnA.
3) Isocitrate => 2-Oxoglutarate. Isocitrate + NADP+ <=> Oxalosuccinate + NADPH + H+ (R01899, EC 1.1.1.42). Catalysed by isocitrate dehydrogenase: icd (ABSY19_27785). Then: Oxalosuccinate <=> 2-Oxoglutarate + CO2 (R00268, EC 1.1.1.42). Catalysed by isocitrate dehydrogenase: icd. Alternatively: Isocitrate + NADP+ <=> 2-Oxoglutarate + CO2 + NADPH + H+ (R00267, EC 1.1.1.42). Catalysed by isocitrate dehydrogenase: icd.

[Reaction sequence 13]
1) L-Glutamate => L-Glutamyl 5-phosphate. ATP + L-Glutamate <=> ADP + L-Glutamyl 5-phosphate (R00239, EC 2.7.2.11). Catalysed by glutamate 5-kinase: proB (ABSY19_08475).
2) L-Glutamyl 5-phosphate => L-Glutamate 5-semialdehyde. L-Glutamate 5-semialdehyde + Orthophosphate + NADP+ <=> L-Glutamyl 5-phosphate + NADPH + H+ (R03313, EC 1.2.1.41). Catalysed by glutamate-5-semialdehyde dehydrogenase: ABSY19_16010.
3) L-Glutamate 5-semialdehyde => (S)-1-Pyrroline-5-carboxylate. L-Glutamate 5-semialdehyde <=> (S)-1-Pyrroline-5-carboxylate + H2O (R03314). Non-enzymatic.
4) (S)-1-Pyrroline-5-carboxylate => L-Proline. L-Proline + NADP+ <=> (S)-1-Pyrroline-5-carboxylate + NADPH + H+ (R01251, EC 1.5.1.2). Catalysed by pyrroline-5-carboxylate reductase: proC (ABSY19_16905).

[Reaction sequence 14]
1) Carbamoyl phosphate + L-Ornithine => L-Citrulline. Carbamoyl phosphate + L-Ornithine <=> Orthophosphate + L-Citrulline (R01398, EC 2.1.3.3). Catalysed by ornithine carbamoyltransferase: argF (ABSY19_22550).
2) L-Citrulline + L-Aspartate => N-(L-Arginino)succinate. ATP + L-Citrulline + L-Aspartate <=> AMP + Diphosphate + N-(L-Arginino)succinate (R01954, EC 6.3.4.5). Catalysed by argininosuccinate synthase: argG (ABSY19_06365).
3) N-(L-Arginino)succinate => L-Arginine + Fumarate. N-(L-Arginino)succinate <=> Fumarate + L-Arginine (R01086, EC 4.3.2.1). Catalysed by argininosuccinate lyase: argH (ABSY19_19680).

[Reaction sequence 15]
1) L-Serine => O-Acetyl-L-serine. L-Serine + Acetyl-CoA <=> O-Acetyl-L-serine + CoA (R00586, EC 2.3.1.30). Catalysed by serine O-acetyltransferase: epsC (ABSY19_02420), cysE (ABSY19_23845).
2) O-Acetyl-L-serine + Hydrogen sulfide => L-Cysteine. O-Acetyl-L-serine + Hydrogen sulfide <=> L-Cysteine + Acetate (R00897, EC 2.5.1.47). Catalysed by cysteine synthase: ABSY19_24095.

[Reaction sequence 16 (genes listed for only part of it)]
1) L-Aspartate => 4-Phospho-L-aspartate. Reaction R00480 (ABSY19_02720), as in step 1 of reaction sequence 2.
2) 4-Phospho-L-aspartate => L-Aspartate 4-semialdehyde. Reaction R02291 (asd), as in step 2 of reaction sequence 2.
3) L-Aspartate 4-semialdehyde => L-Homoserine. Reaction R01773 (ABSY19_20070, ABSY19_25305), as in step 3 of reaction sequence 6. Alternatively: Reaction R01775 (ABSY19_20070, ABSY19_25305), as in step 3 of reaction sequence 6.
4) L-Homoserine => O-Succinyl-L-homoserine. Succinyl-CoA + L-Homoserine <=> CoA + O-Succinyl-L-homoserine (R01777, EC 2.3.1.46). Catalysed by homoserine O-acetyltransferase/O-succinyltransferase: ABSY19_07475, ABSY19_14990.
5) O-Succinyl-L-homoserine => L-Cystathionine. Reaction R03260. No gene is listed for this step.
6) From the product of step 3: L-Homoserine => O-Phospho-L-homoserine. Reaction R01771 (ABSY19_04840), as in step 4 of reaction sequence 6.
7) O-Phospho-L-homoserine => L-Cystathionine. Reaction R13363. No gene is listed for this step.
8) L-Cystathionine => L-Homocysteine. L-Cystathionine + H2O <=> L-Homocysteine + Ammonia + Pyruvate (R01286, EC 4.4.1.13). Catalysed by cysteine-S-conjugate beta-lyase: ABSY19_01385, metC (ABSY19_11540).
9) L-Homocysteine => L-Methionine. 5-Methyltetrahydrofolate + L-Homocysteine <=> Tetrahydrofolate + L-Methionine (R00946, EC 2.1.1.13). Catalysed by 5-methyltetrahydrofolate--homocysteine methyltransferase: metH (ABSY19_13315), ABSY19_13440. Alternatively: 5-Methyltetrahydropteroyltri-L-glutamate + L-Homocysteine <=> Tetrahydropteroyltri-L-glutamate + L-Methionine (R04405, EC 2.1.1.14). Catalysed by 5-methyltetrahydropteroyltriglutamate--homocysteine methyltransferase: metE (ABSY19_22385).

[Reaction sequence 17 (genes listed for only part of it)]
1) Phosphoenolpyruvate + D-Erythrose 4-phosphate => 2-Dehydro-3-deoxy-D-arabino-heptonate 7-phosphate. Phosphoenolpyruvate + D-Erythrose 4-phosphate + H2O <=> 2-Dehydro-3-deoxy-D-arabino-heptonate 7-phosphate + Orthophosphate (R01826, EC 2.5.1.54). Catalysed by 3-deoxy-7-phosphoheptulonate synthase: ABSY19_14045, ABSY19_18800.
2) 2-Dehydro-3-deoxy-D-arabino-heptonate 7-phosphate => 3-Dehydroquinate. Reaction R03083. No gene is listed for this step.
3) 3-Dehydroquinate => 3-Dehydroshikimate. 3-Dehydroquinate <=> 3-Dehydroshikimate + H2O (R03084, EC 4.2.1.10). Catalysed by 3-dehydroquinate dehydratase II: aroQ (ABSY19_03240), ABSY19_15960.
4) 3-Dehydroshikimate => Shikimate. Shikimate + NADP+ <=> 3-Dehydroshikimate + NADPH + H+ (R02413, EC 1.1.1.25). Catalysed by shikimate dehydrogenase: aroE (ABSY19_03205).
5) Shikimate => Shikimate 3-phosphate. ATP + Shikimate <=> ADP + Shikimate 3-phosphate (R02412, EC 2.7.1.71). Catalysed by shikimate kinase: ABSY19_08795.
6) Shikimate 3-phosphate => 5-O-(1-Carboxyvinyl)-3-phosphoshikimate. Phosphoenolpyruvate + Shikimate 3-phosphate <=> Orthophosphate + 5-O-(1-Carboxyvinyl)-3-phosphoshikimate (R03460, EC 2.5.1.19). Catalysed by 3-phosphoshikimate 1-carboxyvinyltransferase: ABSY19_03520.
7) 5-O-(1-Carboxyvinyl)-3-phosphoshikimate => Chorismate. 5-O-(1-Carboxyvinyl)-3-phosphoshikimate <=> Chorismate + Orthophosphate (R01714, EC 4.2.3.5). Catalysed by chorismate synthase: aroC (ABSY19_03270).

[Reaction sequence 18 (genes listed for only part of it)]
1) Pyruvate => (R)-2-Methylmalate. Reaction R07399. No gene is listed for this step.
2) (R)-2-Methylmalate => 2-Methylmaleate. (R)-2-Methylmalate <=> 2-Methylmaleate + H2O (R03896, EC 4.2.1.35). Catalysed by 3-isopropylmalate/(R)-2-methylmalate dehydratase large subunit: leuC (ABSY19_22200); 3-isopropylmalate/(R)-2-methylmalate dehydratase small subunit: leuD (ABSY19_22190).
3) 2-Methylmaleate => D-erythro-3-Methylmalate. 2-Methylmaleate + H2O <=> D-erythro-3-Methylmalate (R03898, EC 4.2.1.35). Catalysed by 3-isopropylmalate/(R)-2-methylmalate dehydratase large subunit: leuC; 3-isopropylmalate/(R)-2-methylmalate dehydratase small subunit: leuD.
4) D-erythro-3-Methylmalate => 2-Oxobutanoate. 2-Oxobutanoate + CO2 + NADH + H+ <=> D-erythro-3-Methylmalate + NAD+ (R00994, EC 1.1.1.85). Catalysed by 3-isopropylmalate dehydrogenase: leuB (ABSY19_22185).

[Further reactions]
- L-Threonine => 2-Oxobutanoate. L-Threonine <=> 2-Oxobutanoate + Ammonia (R00996, EC 4.3.1.19). Catalysed by threonine dehydratase: ilvA (ABSY19_09190), ABSY19_11065, ABSY19_13465.
- L-Methionine => S-Adenosyl-L-methionine. Orthophosphate + Diphosphate + S-Adenosyl-L-methionine <=> ATP + L-Methionine + H2O (R00177, EC 2.5.1.6). Catalysed by S-adenosylmethionine synthetase: metK (ABSY19_08915).
- S-Adenosyl-L-homocysteine => S-Ribosyl-L-homocysteine. S-Adenosyl-L-homocysteine + H2O <=> S-Ribosyl-L-homocysteine + Adenine (R00194, EC 3.2.2.9). Catalysed by adenosylhomocysteine nucleosidase: ABSY19_15780.
- L-Arginine => L-Ornithine + Urea. L-Arginine + H2O <=> L-Ornithine + Urea (R00551, EC 3.5.3.1). Catalysed by arginase: rocF (ABSY19_17715).
- D-Fructose 1,6-bisphosphate <=> D-Glyceraldehyde 3-phosphate. D-Fructose 1,6-bisphosphate <=> Glycerone phosphate + D-Glyceraldehyde 3-phosphate (R01068, EC 4.1.2.13). Catalysed by fructose-bisphosphate aldolase, class II: fba (ABSY19_16750).
- Prephenate => L-Arogenate. Oxaloacetate + L-Arogenate <=> L-Aspartate + Prephenate (R01731, EC 2.6.1.57). Catalysed by aromatic-amino-acid transaminase: ABSY19_00990.
- L-Arogenate => L-Phenylalanine. L-Arogenate <=> L-Phenylalanine + H2O + CO2 (R00691, EC 4.2.1.51). Catalysed by chorismate mutase / prephenate dehydratase: pheA.
- D-Ribose 5-phosphate => 5-Phospho-alpha-D-ribose 1-diphosphate. ATP + D-Ribose 5-phosphate <=> AMP + 5-Phospho-alpha-D-ribose 1-diphosphate (R01049, EC 2.7.6.1). Catalysed by ribose-phosphate pyrophosphokinase: ABSY19_20150.
- 3-Methyl-2-oxobutanoic acid => alpha-Isopropylmalate. alpha-Isopropylmalate + CoA <=> Acetyl-CoA + 3-Methyl-2-oxobutanoic acid + H2O (R01213, EC 2.3.3.13). Catalysed by 2-isopropylmalate synthase: leuA (ABSY19_27070), ABSY19_27075.
- alpha-Isopropylmalate => (2R,3S)-3-Isopropylmalate. (2R,3S)-3-Isopropylmalate <=> alpha-Isopropylmalate (R10170, EC 4.2.1.33). Catalysed by 3-isopropylmalate/(R)-2-methylmalate dehydratase large subunit: leuC; 3-isopropylmalate/(R)-2-methylmalate dehydratase small subunit: leuD.
- (2R,3S)-3-Isopropylmalate => 4-Methyl-2-oxopentanoate. (2R,3S)-3-Isopropylmalate + NAD+ <=> 4-Methyl-2-oxopentanoate + CO2 + NADH + H+ (R10052, EC 1.1.1.85). Catalysed by 3-isopropylmalate dehydrogenase: leuB.
- L-Aspartate => L-Asparagine. ATP + L-Aspartate + L-Glutamine + H2O <=> AMP + Diphosphate + L-Asparagine + L-Glutamate (R00578, EC 6.3.5.4). Catalysed by asparagine synthase (glutamine-hydrolysing): ABSY19_00945, asnB (ABSY19_07020).
- L-Glutamate => L-Glutamine. ATP + L-Glutamate + Ammonia <=> ADP + Orthophosphate + L-Glutamine (R00253, EC 6.3.1.2). Catalysed by glutamine synthetase: ABSY19_01125, glnA (ABSY19_03445), ABSY19_13815, ABSY19_13865, ABSY19_18550.
- L-Glutamine => L-Glutamate. 2 L-Glutamate + NADP+ <=> L-Glutamine + 2-Oxoglutarate + NADPH + H+ (R00114, EC 1.4.1.13). Catalysed by glutamate synthase (NADPH) large chain: ABSY19_08770; glutamate synthase (NADPH) small chain: ABSY19_08765.
- Glycine <=> L-Serine. 5,10-Methylenetetrahydrofolate + Glycine + H2O <=> Tetrahydrofolate + L-Serine (R00945, EC 2.1.2.1). Catalysed by glycine hydroxymethyltransferase: glyA (ABSY19_02795).
- L-Serine => Pyruvate. L-Serine <=> Pyruvate + Ammonia (R00220, EC 4.3.1.19). Catalysed by threonine dehydratase: ilvA, ABSY19_11065, ABSY19_13465.
- L-Ornithine => L-Proline. L-Ornithine <=> L-Proline + Ammonia (R00671, EC 4.3.1.12). Catalysed by ornithine cyclodeaminase: ABSY19_19620.
- 2-Oxoglutarate <=> L-Glutamate. L-Alanine + 2-Oxoglutarate <=> Pyruvate + L-Glutamate (R00258, EC 2.6.1.2). Catalysed by alanine-synthesizing transaminase: ABSY19_25300.
- (S)-1-Pyrroline-5-carboxylate => L-Proline. L-Proline + NAD+ <=> (S)-1-Pyrroline-5-carboxylate + NADH + H+ (R01248, EC 1.5.1.2). Catalysed by pyrroline-5-carboxylate reductase: proC.
- O-Phospho-L-serine => L-Cysteine. O-Phospho-L-serine + Hydrogen sulfide <=> L-Cysteine + Orthophosphate (R07274, EC 2.5.1.47). Catalysed by cysteine synthase: ABSY19_24095.
- L-Phenylalanine => L-Tyrosine. Tetrahydrobiopterin + L-Phenylalanine + Oxygen <=> Dihydrobiopterin + L-Tyrosine + H2O (R01795, EC 1.14.16.1). Catalysed by phenylalanine-4-hydroxylase: phhA (ABSY19_10970).
- O-Acetyl-L-serine => S-Sulfo-L-cysteine. O-Acetyl-L-serine + Thiosulfate <=> S-Sulfo-L-cysteine + Acetate (R03132, EC 2.5.1.144). Catalysed by S-sulfo-L-cysteine synthase (O-acetyl-L-serine-dependent): cysM (ABSY19_19535).
- L-Histidinol => L-Histidine. L-Histidinol + 2 NAD+ + H2O <=> L-Histidine + 2 NADH + 2 H+ (R01158, EC 1.1.1.23). Catalysed by histidinol dehydrogenase: hisD.
- L-Leucine <=> 4-Methyl-2-oxopentanoate. L-Leucine + 2-Oxoglutarate <=> 4-Methyl-2-oxopentanoate + L-Glutamate (R01090, EC 2.6.1.42). Catalysed by branched-chain amino acid aminotransferase: ABSY19_12765.

This pathway is Biosynthesis of amino acids - Hydrogenophaga sp. ANAO-22.
KEGG pathway hyda01230
Class: Pathway map

[Modules complete in this genome]
- Valine/isoleucine biosynthesis, pyruvate => valine / 2-oxobutanoate => isoleucine (M00019)
- Serine biosynthesis, glycerate-3P => serine (M00020)
- Cysteine biosynthesis, serine => cysteine (M00021)
- Tryptophan biosynthesis, chorismate => tryptophan (M00023)
- Phenylalanine biosynthesis, chorismate => phenylpyruvate => phenylalanine (M00024)
- Tyrosine biosynthesis, chorismate => HPP => tyrosine (M00025)
- Histidine biosynthesis, PRPP => histidine (M00026)
- Ornithine biosynthesis, glutamate => ornithine (M00028)
- Citrate cycle, first carbon oxidation, oxaloacetate => 2-oxoglutarate (M00010)
- Glycolysis, core module involving three-carbon compounds (M00002)
- PRPP biosynthesis, ribose-5P => PRPP (M00005)
- Pentose phosphate pathway, non-oxidative phase, fructose-6P => ribose-5P (M00007)
- Proline biosynthesis, glutamate => proline (M00015)
- Lysine biosynthesis, succinyl-DAP pathway, aspartate => lysine (M00016)
- Threonine biosynthesis, aspartate => homoserine => threonine (M00018)
- Isoleucine biosynthesis, threonine => 2-oxobutanoate => isoleucine (M00570)
- Leucine biosynthesis, 2-oxoisovalerate => 2-oxoisocaproate (M00432)
- Arginine biosynthesis, ornithine => arginine (M00844)
